Citric acid cycle in Haemophilus influenzae 86 028NP
Subsystem of AGORA2 Haemophilus influenzae 86 028NP, a genome-scale metabolic model of Haemophilus influenzae 86 028NP, version 2.01. It holds 14 reactions and 16 genes.
Reactions are grouped by the subsystem they have in other AGORA2 strains.

reaction | equation | compartment | EC | gene rule | PMID
Citrate Lyase | Citrate -> Acetate + Oxaloacetate | cytoplasm | 4.1.3.6 | NTHI_RS00120 or NTHI_RS00115 or NTHI_RS00125 | -
Malate Dehydrogenase | L-malate + NAD+ <-> H+ + NADH + Oxaloacetate | cytoplasm | 1.1.1.299, 1.1.1.37 | 281310.6.1278_38.peg | -
phosphoenolpyruvate carboxykinase | ATP + Oxaloacetate -> ADP + CO2 + Phosphoenolpyruvate | cytoplasm | 4.1.1.49 | - | -
succinate dehyrdogenase | FADH2 + Ubiquinone-8 <-> FAD + Ubiquinol-8 | cytoplasm | 1.3.99.1 | NTHI_RS04830 and NTHI_RS04835 | -
3-Carboxy-1-hydroxypropyl-ThPP:lipoamide | 3-Carboxy-1-hydroxypropyl-ThPP + lipoamide <-> S-Succinyldihydrolipoamide + Thiamine diphosphate | cytoplasm | 1.2.4.2 | 281310.6.1808_12.peg or 281310.6.1809_11.peg | -
2-oxoglutarate dehydrogenase | 2-Oxoglutarate + H+ + Thiamine diphosphate -> 3-Carboxy-1-hydroxypropyl-ThPP + CO2 | cytoplasm | 1.2.4.2 | 281310.6.1808_12.peg or 281310.6.1809_11.peg | -
fumarate reductase | Fumarate + Menaquinol 8 -> Menaquinone 8 + Succinate | cytoplasm | 1.3.99.1 | 281310.6.928_26.peg or 281310.6.929_24.peg or 281310.6.931_22.peg | -
succinate dehydrogenase | FAD + Succinate <-> FADH2 + Fumarate | cytoplasm | 1.3.5.2 | (NTHI_RS04835 and unknown gene and NTHI_RS04830) or NTHI_RS04820 or NTHI_RS04825 | -
fumarate reductase | 2-Demethylmenaquinol 8 + Fumarate -> 2-Demethylmenaquinone 8 + Succinate | cytoplasm | 1.3.99.1 | 281310.6.928_26.peg or 281310.6.929_24.peg or 281310.6.931_22.peg | -
succinate dehydrogenase (irreversible) | Ubiquinone-8 + Succinate -> Fumarate + Ubiquinol-8 | cytoplasm | 1.3.5.2 | - | -
fumarate reductase | Fumarate + Ubiquinol-8 -> Ubiquinone-8 + Succinate | cytoplasm | 1.3.99.1 | - | -
succinyl-CoA synthetase (ADP-forming) | ATP + CoA + Succinate <-> ADP + phosphate + Succinyl-CoA | cytoplasm | 6.2.1.5 | 281310.6.1263_21.peg or 281310.6.1264_20.peg | -
succinyl-CoA:enzyme N6-(dihydrolipoyl)lysine S-succinyltransferase, irreversible | dihydrolipoamide + Succinyl-CoA -> S-Succinyldihydrolipoamide + CoA | cytoplasm | - | 281310.6.1808_12.peg or 281310.6.1809_11.peg | -
Fumarase | Fumarate + H2O <-> L-malate | cytoplasm | 4.2.1.2 | 281310.6.1619_36.peg | -